Transport, Inner Membrane in an organism or community that the file does not name (part 1 of 2)
Subsystem of SRR9205709.asm1 (Gibbons-Lab/2021_microbiome_course_data), a genome-scale metabolic model of an organism or community that the file does not name. It holds 226 reactions and 84 genes.
The model file names no subsystems; reactions are grouped by the subsystem or pathway that their identifiers have in BiGG, VMH, KEGG or MetaCyc, so a group may be only a fragment of its pathway.

- 1,2-Diacyl-sn-glycerol (didodecanoyl, n-C12:0) [periplasm] => 1,2-Diacyl-sn-glycerol (didodecanoyl, n-C12:0) [cytosol]. 1,2 diacylglycerol transport via flipping (periplasm to cytoplasm, n-C12:0), no gene assigned. MetaNetX MNXR94675.
- 1,2-Diacyl-sn-glycerol (ditetradecanoyl, n-C14:0) [periplasm] => 1,2-Diacyl-sn-glycerol (ditetradecanoyl, n-C14:0) [cytosol]. 1,2 diacylglycerol transport via flipping (periplasm to cytoplasm, n-C14:0), no gene assigned. MetaNetX MNXR94676.
- 1,2-Diacyl-sn-glycerol (ditetradec-7-enoyl, n-C14:1) [periplasm] => 1,2-Diacyl-sn-glycerol (ditetradec-7-enoyl, n-C14:1) [cytosol]. 1,2 diacylglycerol transport via flipping (periplasm to cytoplasm, n-C14:1), no gene assigned. MetaNetX MNXR94677.
- 1,2-Diacyl-sn-glycerol (dihexadecanoyl, n-C16:0) [periplasm] => 1,2-Diacyl-sn-glycerol (dihexadecanoyl, n-C16:0) [cytosol]. 1,2 diacylglycerol transport via flipping (periplasm to cytoplasm, n-C16:0), no gene assigned. MetaNetX MNXR94678.
- 1,2-Diacyl-sn-glycerol (dihexadec-9-enoyl, n-C16:1) [periplasm] => 1,2-Diacyl-sn-glycerol (dihexadec-9-enoyl, n-C16:1) [cytosol]. 1,2 diacylglycerol transport via flipping (periplasm to cytoplasm, n-C16:1), no gene assigned. MetaNetX MNXR94679.
- 1,2-Diacyl-sn-glycerol (dioctadecanoyl, n-C18:0) [periplasm] => 1,2-Diacyl-sn-glycerol (dioctadecanoyl, n-C18:0) [cytosol]. 1,2 diacylglycerol transport via flipping (periplasm to cytoplasm, n-C18:0), no gene assigned. MetaNetX MNXR94680.
- 1,2-Diacyl-sn-glycerol (dioctadec-11-enoyl, n-C18:1) [periplasm] => 1,2-Diacyl-sn-glycerol (dioctadec-11-enoyl, n-C18:1) [cytosol]. 1,2 diacylglycerol transport via flipping (periplasm to cytoplasm, n-C18:1), no gene assigned. MetaNetX MNXR94681.
- (R)-Propane-1,2-diol [periplasm] <=> (R)-Propane-1,2-diol [cytosol]. (R)-Propane-1,2-diol facilitated transport (periplasm), encoded by k141_45_48. MetaNetX MNXR94683.
- (S)-Propane-1,2-diol [periplasm] <=> (S)-Propane-1,2-diol [cytosol]. (S)-Propane-1,2-diol facilitated transport (periplasm), encoded by k141_45_48. MetaNetX MNXR94684.
- 1,4-alpha-D-glucan [periplasm] + ATP [cytosol] + H2O [cytosol] => 1,4-alpha-D-glucan [cytosol] + ADP [cytosol] + H+ [cytosol] + Phosphate [cytosol]. 1,4-alpha-D-glucan transport via ABC system (periplasm), encoded by k141_36_158 or k141_62_328. MetaNetX MNXR94693.
- 2,5-diketo-D-gluconate [periplasm] + H+ [periplasm] => 2,5-diketo-D-gluconate [cytosol] + H+ [cytosol]. 2 5 diketo D gluconate transport via proton symport  reversible  periplasm, no gene assigned.
- 2-Acyl-sn-glycero-3-phosphoethanolamine (n-C12:0) [periplasm] => 2-Acyl-sn-glycero-3-phosphoethanolamine (n-C12:0) [cytosol]. 2-Acyl-sn-glycero-3-phosphoethanolamine (n-C12:0) transporter via facilitated diffusion (periplasm), no gene assigned. MetaNetX MNXR94750.
- 2-Acyl-sn-glycero-3-phosphoethanolamine (n-C14:0) [periplasm] => 2-Acyl-sn-glycero-3-phosphoethanolamine (n-C14:0) [cytosol]. 2-Acyl-sn-glycero-3-phosphoethanolamine (n-C14:0) transporter via facilitated diffusion (periplasm), no gene assigned. MetaNetX MNXR94751.
- 2-Acyl-sn-glycero-3-phosphoethanolamine (n-C14:1) [periplasm] => 2-Acyl-sn-glycero-3-phosphoethanolamine (n-C14:1) [cytosol]. 2-Acyl-sn-glycero-3-phosphoethanolamine (n-C14:1) transporter via facilitated diffusion (periplasm), no gene assigned. MetaNetX MNXR94752.
- 2-Acyl-sn-glycero-3-phosphoethanolamine (n-C16:1) [periplasm] => 2-Acyl-sn-glycero-3-phosphoethanolamine (n-C16:1) [cytosol]. 2-Acyl-sn-glycero-3-phosphoethanolamine (n-C16:1) transporter via facilitated diffusion (periplasm), no gene assigned. MetaNetX MNXR94754.
- 2-Acyl-sn-glycero-3-phosphoethanolamine (n-C18:0) [periplasm] => 2-Acyl-sn-glycero-3-phosphoethanolamine (n-C18:0) [cytosol]. 2-Acyl-sn-glycero-3-phosphoethanolamine (n-C18:0) transporter via facilitated diffusion (periplasm), no gene assigned. MetaNetX MNXR94755.
- 2-Acyl-sn-glycero-3-phosphoethanolamine (n-C18:1) [periplasm] => 2-Acyl-sn-glycero-3-phosphoethanolamine (n-C18:1) [cytosol]. 2-Acyl-sn-glycero-3-phosphoethanolamine (n-C18:1) transporter via facilitated diffusion (periplasm), no gene assigned. MetaNetX MNXR94756.
- 2-Acyl-sn-glycero-3-phosphoglycerol (n-C12:0) [periplasm] => 2-Acyl-sn-glycero-3-phosphoglycerol (n-C12:0) [cytosol]. 2-Acyl-sn-glycero-3-phosphoglycerol (n-C12:0) transporter via facilitated diffusion (periplasm), no gene assigned. MetaNetX MNXR94764.
- 2-Acyl-sn-glycero-3-phosphoglycerol (n-C14:1) [periplasm] => 2-Acyl-sn-glycero-3-phosphoglycerol (n-C14:1) [cytosol]. 2-Acyl-sn-glycero-3-phosphoglycerol (n-C14:1) transporter via facilitated diffusion (periplasm), no gene assigned. MetaNetX MNXR94766.
- 2-Acyl-sn-glycero-3-phosphoglycerol (n-C16:0) [periplasm] => 2-Acyl-sn-glycero-3-phosphoglycerol (n-C16:0) [cytosol]. 2-Acyl-sn-glycero-3-phosphoglycerol (n-C16:0) transporter via facilitated diffusion (periplasm), no gene assigned. MetaNetX MNXR94767.
- 2-Acyl-sn-glycero-3-phosphoglycerol (n-C16:1) [periplasm] => 2-Acyl-sn-glycero-3-phosphoglycerol (n-C16:1) [cytosol]. 2-Acyl-sn-glycero-3-phosphoglycerol (n-C16:1) transporter via facilitated diffusion (periplasm), no gene assigned. MetaNetX MNXR94768.
- 2-Acyl-sn-glycero-3-phosphoglycerol (n-C18:1) [periplasm] => 2-Acyl-sn-glycero-3-phosphoglycerol (n-C18:1) [cytosol]. 2-Acyl-sn-glycero-3-phosphoglycerol (n-C18:1) transporter via facilitated diffusion (periplasm), no gene assigned. MetaNetX MNXR94770.
- 2-Dehydro-D-gluconate [periplasm] + H+ [periplasm] => 2-Dehydro-D-gluconate [cytosol] + H+ [cytosol]. 2 ketogluconate transporter, no gene assigned. MetaNetX MNXR94790.
- 4 Oxopentanoate [periplasm] + Sodium [periplasm] => 4 Oxopentanoate [cytosol] + Sodium [cytosol]. 4 Oxopentanoate transport via Na symport, no gene assigned.
- Acetaldehyde [periplasm] <=> Acetaldehyde [cytosol]. Acetaldehyde reversible transport (periplasm), spontaneous (no gene). MetaNetX MNXR95212.
- N-Acetyl-D-glucosamine [periplasm] + Phosphoenolpyruvate [cytosol] => N-Acetyl-D-glucosamine 6-phosphate [cytosol] + Pyruvate [cytosol]. N-Acetyl-D-glucosamine transport via PEP:Pyr PTS  (periplasm), encoded by k141_38_118. MetaNetX MNXR95253.
- Adenine [periplasm] + H+ [periplasm] => Adenine [cytosol] + H+ [cytosol]. Adenine transport via proton symport (reversible) (periplasm), encoded by k141_40_70. Rhea 28719, 28720; MetaNetX MNXR95446.
- Adenosine [periplasm] + H+ [periplasm] => Adenosine [cytosol] + H+ [cytosol]. Adenosine transport in via proton symport (periplasm), encoded by k141_79_132. Rhea 29987, 29988; MetaNetX MNXR95461.
- 2-Aminoethylphosphonate [periplasm] + ATP [cytosol] + H2O [cytosol] => 2-Aminoethylphosphonate [cytosol] + ADP [cytosol] + H+ [cytosol] + Phosphate [cytosol]. AEP transport via ABC system periplasm, encoded by k141_103_22. Rhea 32775, 32776; MetaNetX MNXR95498.
- D-Alanyl-D-alanine [periplasm] + ATP [cytosol] + H2O [cytosol] => ADP [cytosol] + D-Alanyl-D-alanine [cytosol] + H+ [cytosol] + Phosphate [cytosol]. D-alanyl-D-alanine (DalaDala) transport via ABC system (periplasm), encoded by k141_103_22. MetaNetX MNXR95677.
- L-Alanine [periplasm] + ATP [cytosol] + H2O [cytosol] => ADP [cytosol] + L-Alanine [cytosol] + H+ [cytosol] + Phosphate [cytosol]. L-alanine transport via ABC system (periplasm), encoded by k141_29_136 or k141_57_323 or (k141_38_215 and k141_57_323). MetaNetX MNXR95703.
- L-Alanine [periplasm] + H+ [periplasm] => L-Alanine [cytosol] + H+ [cytosol]. L-alanine transport in via proton symport (periplasm), encoded by k141_79_60. Rhea 29443, 29444; MetaNetX MNXR95704.
- L-Alanine [periplasm] + Sodium [periplasm] => L-Alanine [cytosol] + Sodium [cytosol]. L-alanine transport in via sodium symport (periplasm), encoded by k141_40_67. Rhea 29283, 29284; MetaNetX MNXR95692.
- Ampicillin [periplasm] => Ampicillin [cytosol]. Ampicilin transport  periplasm, no gene assigned.
- L-Arginine [periplasm] + ATP [cytosol] + H2O [cytosol] => ADP [cytosol] + L-Arginine [cytosol] + H+ [cytosol] + Phosphate [cytosol]. L-arginine transport via ABC system (periplasm) (EC 3.6.3.21), encoded by k141_36_144 or k141_4_37. Rhea 29879, 29880; MetaNetX MNXR95952.
- L-Aspartate [periplasm] + ATP [cytosol] + H2O [cytosol] => ADP [cytosol] + L-Aspartate [cytosol] + H+ [cytosol] + Phosphate [cytosol]. L-aspartate transport via ABC system (periplasm) (EC 3.6.3.21), encoded by k141_36_21 or k141_4_37 or k141_57_321. Rhea 29039, 29040; MetaNetX MNXR96103.
- L-Aspartate [periplasm] <=> L-Aspartate [cytosol]. L-aspartate uptake via facillitated diffusion, encoded by k141_90_110.
- L-Aspartate [periplasm] + Succinate [cytosol] <=> L-Aspartate [cytosol] + Succinate [periplasm]. Succinate:aspartate antiporter (periplasm), encoded by k141_4_466. Rhea 29343, 29344; MetaNetX MNXR104611.
- Succinate [periplasm] <=> Succinate [cytosol]. Succinate transport via diffusion in (periplasm), encoded by k141_90_110.
- Fumarate [periplasm] + Succinate [cytosol] <=> Fumarate [cytosol] + Succinate [periplasm]. Succinate:fumarate antiporter (periplasm), encoded by k141_4_466. Rhea 29323, 29324; MetaNetX MNXR104633.
- Fumarate [periplasm] <=> Fumarate [cytosol]. Fumarate transport via diffusion in (periplasm), encoded by k141_90_110.
- 3 H+ [periplasm] + Succinate [periplasm] => 3 H+ [cytosol] + Succinate [cytosol]. Succintate transport via proton symport (3 H) (periplasm), encoded by k141_4_466. MetaNetX MNXR104621.
- L-Malate [periplasm] + Succinate [cytosol] <=> L-Malate [cytosol] + Succinate [periplasm]. Succinate:malate antiporter (periplasm), encoded by k141_4_466. Rhea 29327, 29328; MetaNetX MNXR97456.
- Succinate [cytosol] + D-tartrate [periplasm] <=> Succinate [periplasm] + D-tartrate [cytosol]. Succinate:D-tartrate antiporter (periplasm), encoded by k141_4_466. Rhea 34763, 34764; MetaNetX MNXR104642.
- D-tartrate [periplasm] <=> D-tartrate [cytosol]. D Tartrate facilitated transport periplasm, encoded by k141_68_93. Rhea 35199, 35200; MetaNetX MNXR104722.
- L-Aspartate [periplasm] + 3 H+ [periplasm] => L-Aspartate [cytosol] + 3 H+ [cytosol]. L-asparate transport via proton symport (3 H) (periplasm), encoded by k141_4_466. MetaNetX MNXR96105.
- L-Aspartate [periplasm] + H+ [periplasm] => L-Aspartate [cytosol] + H+ [cytosol]. L-aspartate transport in via proton symport (periplasm), encoded by k141_112_349. MetaNetX MNXR96106.
- ATP [cytosol] + H2O [cytosol] + Bicarbonate [periplasm] => ADP [cytosol] + H+ [cytosol] + Bicarbonate [cytosol] + Phosphate [cytosol]. Bicarbonate transport via ABC system (periplasm), encoded by k141_105_1. MetaNetX MNXR96227.
- ATP [cytosol] + Calcium [periplasm] + H2O [cytosol] => ADP [cytosol] + Calcium [cytosol] + H+ [cytosol] + Phosphate [cytosol]. Calcium transport via ABC system (periplasm) (EC 3.6.3.8), encoded by k141_4_67 or k141_87_74. Rhea 18105, 18106; MetaNetX MNXR96434.
- ATP [cytosol] + Cys Gly [periplasm] + H2O [cytosol] => ADP [cytosol] + Cys Gly [cytosol] + H+ [cytosol] + Phosphate [cytosol]. L-Cysteinylglycine (Cys-Gly) transport via ABC system (periplasm), encoded by k141_103_22. MetaNetX MNXR96656.
- ATP [cytosol] + Choline [periplasm] + H2O [cytosol] => ADP [cytosol] + Choline [cytosol] + H+ [cytosol] + Phosphate [cytosol]. Choline transport via ABC system (periplasm), encoded by k141_24_13 or (k141_24_13 and k141_24_14). Rhea 38715, 38716; MetaNetX MNXR96691.
- Chloramphenicol [periplasm] => Chloramphenicol [cytosol]. Chloramphenicol transport via diffusion  periplasm to cytosol, no gene assigned.
- CO2 [periplasm] <=> CO2 [cytosol]. CO2 transporter via diffusion (periplasm), spontaneous (no gene). MetaNetX MNXR96810.
- ATP [cytosol] + L-Carnitine [periplasm] + H2O [cytosol] => ADP [cytosol] + L-Carnitine [cytosol] + H+ [cytosol] + Phosphate [cytosol]. L-carnitine transport via ABC system (periplasm), encoded by k141_24_13 or (k141_24_13 and k141_24_14). Rhea 38719, 38720; MetaNetX MNXR96905.
- ATP [cytosol] + Crotonobetaine [periplasm] + H2O [cytosol] => ADP [cytosol] + Crotonobetaine [cytosol] + H+ [cytosol] + Phosphate [cytosol]. Crotonobetaine transport via ABC system (periplasm), encoded by k141_24_13 and k141_24_14. MetaNetX MNXR96938.
- Crotonobetaine [periplasm] + H+ [periplasm] <=> Crotonobetaine [cytosol] + H+ [cytosol]. Cronobetaine outward transport (H+ antiport), no gene assigned. MetaNetX MNXR96939.
- ATP [cytosol] + Copper [periplasm] + H2O [cytosol] => ADP [cytosol] + Copper [cytosol] + H+ [cytosol] + Phosphate [cytosol]. Copper transport via ABC system (periplasm) (EC 3.6.3.4), encoded by k141_112_265 or k141_90_24. Rhea 10376, 10377; MetaNetX MNXR96952.
- Cytidine [periplasm] + H+ [periplasm] => Cytidine [cytosol] + H+ [cytosol]. Cytidine transport in via proton symport (periplasm), encoded by k141_79_132. Rhea 29983, 29984; MetaNetX MNXR97044.
- Carbon monoxide [periplasm] <=> Carbon monoxide [cytosol]. Co transport via diffusion (periplasm to cytosol), spontaneous (no gene). MetaNetX MNXR96863.
- Deoxyadenosine [periplasm] + H+ [periplasm] => Deoxyadenosine [cytosol] + H+ [cytosol]. Deoxyadenosine transport in via proton symport (periplasm), encoded by k141_79_132. Rhea 29979, 29980; MetaNetX MNXR97080.
- D-Alanine [periplasm] + ATP [cytosol] + H2O [cytosol] => ADP [cytosol] + D-Alanine [cytosol] + H+ [cytosol] + Phosphate [cytosol]. D-alanine transport via ABC peptide transporter, encoded by k141_91_83.
- Deoxycytidine [periplasm] + H+ [periplasm] => Deoxycytidine [cytosol] + H+ [cytosol]. Deoxycytidine transport in via proton symport (periplasm), encoded by k141_79_132. Rhea 29975, 29976; MetaNetX MNXR97209.
- Deoxyguanosine [periplasm] + H+ [periplasm] => Deoxyguanosine [cytosol] + H+ [cytosol]. Deoxyguanosine transport in via proton symport (periplasm), encoded by k141_79_132. MetaNetX MNXR97325.
- Deoxyinosine [periplasm] + H+ [periplasm] => Deoxyinosine [cytosol] + H+ [cytosol]. Deoxyinosine transport in via proton symport (periplasm), encoded by k141_79_132. Rhea 29971, 29972; MetaNetX MNXR97465.
- Deoxyribose [periplasm] + H+ [periplasm] => Deoxyribose [cytosol] + H+ [cytosol]. Deoxy D ribose transport via proton symport periplasm, encoded by k141_68_18. MetaNetX MNXR97784.
- Deoxyuridine [periplasm] + H+ [periplasm] => Deoxyuridine [cytosol] + H+ [cytosol]. Deoxyuridine transport in via proton symport (periplasm), encoded by k141_79_132. Rhea 29967, 29968; MetaNetX MNXR97820.
- 1-deoxy-D-xylulose [periplasm] + H+ [periplasm] => 1-deoxy-D-xylulose [cytosol] + H+ [cytosol]. 1-deoxy-d-xyluose transport, no gene assigned. MetaNetX MNXR97834.
- H+ [periplasm] + D-Lactate [periplasm] => H+ [cytosol] + D-Lactate [cytosol]. D-lactate transport via proton symport (periplasm), encoded by k141_36_108. MetaNetX MNXR97838.
- Ethanol [periplasm] <=> Ethanol [cytosol]. Ethanol reversible transport via diffusion (periplasm), spontaneous (no gene). Rhea 35267, 35268; MetaNetX MNXR97980.
- ATP [cytosol] + Butyrate (n-C4:0) [periplasm] + CoA [cytosol] + H+ [periplasm] => AMP [cytosol] + Butanoyl-CoA [cytosol] + H+ [cytosol] + Diphosphate [cytosol]. Fatty-acid--CoA ligase (butanoate transport via vectoral Co-A coupling), encoded by k141_45_65. MetaNetX MNXR99201.
- 3-Methylbutanoic acid [periplasm] + ATP [cytosol] + CoA [cytosol] + H+ [periplasm] => AMP [cytosol] + H+ [cytosol] + Isovaleryl-CoA [cytosol] + Diphosphate [cytosol]. Fatty-acid--CoA ligase (isovalerate transport via vectoral Co-A coupling), encoded by k141_45_65. MetaNetX MNXR99202.
- ATP [cytosol] + CoA [cytosol] + H+ [periplasm] + Pentanoate [periplasm] => AMP [cytosol] + H+ [cytosol] + Diphosphate [cytosol] + Pentanoyl-CoA [cytosol]. Fatty-acid--CoA ligase (pentanoate / valerate transport via vectoral Co-A coupling), encoded by k141_45_65 or k141_4_421 or k141_62_269. MetaNetX MNXR99203.
- Formaldehyde [periplasm] <=> Formaldehyde [cytosol]. Formaldehyde transport via diffusion (periplasm), spontaneous (no gene). MetaNetX MNXR99238.
- Iron (Fe3+) [periplasm] + GTP [cytosol] + H2O [cytosol] => Iron (Fe3+) [cytosol] + GDP [cytosol] + H+ [cytosol] + Phosphate [cytosol]. Iron (III) transport via ABC system (GTP) (periplasm), encoded by k141_91_150. MetaNetX MNXR99513.
- ATP [cytosol] + Enterochelin [cytosol] + H2O [cytosol] => ADP [cytosol] + Enterochelin [periplasm] + H+ [cytosol] + Phosphate [cytosol]. Enterochelin transport2 via ABC system periplasm, encoded by k141_14_87. MetaNetX MNXR99542.
- D-Fructose [periplasm] + Phosphoenolpyruvate [cytosol] => D-Fructose 6-phosphate [cytosol] + Pyruvate [cytosol]. Fructose transport via PEP:Pyr PTS (f6p generating) (periplasm), encoded by k141_38_118. MetaNetX MNXR99662.
- D-Fructose [periplasm] + Phosphoenolpyruvate [cytosol] => D-Fructose 1-phosphate [cytosol] + Pyruvate [cytosol]. D-fructose transport via PEP:Pyr PTS (periplasm), encoded by k141_38_118. MetaNetX MNXR99661.
- L-Fucose [periplasm] + H+ [periplasm] => L-Fucose [cytosol] + H+ [cytosol]. L-fucose transport via proton symport (periplasm), encoded by k141_62_98. MetaNetX MNXR99703.
- Fumarate [periplasm] + 3 H+ [periplasm] => Fumarate [cytosol] + 3 H+ [cytosol]. Fumarate transport via proton symport (3 H) (periplasm), encoded by k141_4_466. MetaNetX MNXR99712.
- D-Galactarate [periplasm] + H+ [periplasm] => D-Galactarate [cytosol] + H+ [cytosol]. D-galactarte transport via proton symport, reversible (periplasm), encoded by k141_36_137 or k141_45_37. MetaNetX MNXR99962.
- ATP [cytosol] + D-Galactose [periplasm] + H2O [cytosol] => ADP [cytosol] + D-Galactose [cytosol] + H+ [cytosol] + Phosphate [cytosol]. D-galactose transport via ABC system (periplasm) (EC 3.6.3.17), encoded by k141_38_215. MetaNetX MNXR100023.
- D-Galactose [periplasm] + H+ [periplasm] => D-Galactose [cytosol] + H+ [cytosol]. D-galactose transport in via proton symport (periplasm), encoded by k141_29_99 or k141_98_111. Rhea 29019, 29020; MetaNetX MNXR100026.
- D-Glucuronate [periplasm] + H+ [periplasm] => D-Glucuronate [cytosol] + H+ [cytosol]. D-glucuronate transport via proton symport, reversible (periplasm), encoded by k141_57_68. Rhea 28955, 28956; MetaNetX MNXR100234.
- D-Glucose [periplasm] + Phosphoenolpyruvate [cytosol] => D-Glucose 6-phosphate [cytosol] + Pyruvate [cytosol]. D-glucose transport via PEP:Pyr PTS (periplasm), encoded by k141_38_118. MetaNetX MNXR100237.
- D-Glucose [periplasm] + H+ [periplasm] => D-Glucose [cytosol] + H+ [cytosol]. D-glucose transport in via proton symport (periplasm), encoded by k141_103_146 or k141_29_99 or k141_98_111. MetaNetX MNXR100238.
- ATP [cytosol] + L-Glutamine [periplasm] + H2O [cytosol] => ADP [cytosol] + L-Glutamine [cytosol] + H+ [cytosol] + Phosphate [cytosol]. L-glutamine transport via ABC system (periplasm) (EC 3.6.3.21), encoded by k141_62_150. Rhea 29895, 29896; MetaNetX MNXR100258.
- 4-Aminobutanoate [cytosol] + L-Glutamate [periplasm] <=> 4-Aminobutanoate [periplasm] + L-Glutamate [cytosol]. 4-aminobutyrate/glutamate antiport (periplasm), encoded by k141_27_5. Rhea 28919, 28920; MetaNetX MNXR100276.
- Glutarate [periplasm] + H+ [periplasm] => Glutarate [cytosol] + H+ [cytosol]. Glutarate reversible transport via symport  periplasm, no gene assigned.
- ATP [cytosol] + L-Glutamate [periplasm] + H2O [cytosol] => ADP [cytosol] + L-Glutamate [cytosol] + H+ [cytosol] + Phosphate [cytosol]. L-glutamate transport via ABC system (periplasm) (EC 3.6.3.21), encoded by k141_36_21 or k141_4_37 or k141_57_321. Rhea 29035, 29036; MetaNetX MNXR100299.
- L-Glutamate [periplasm] + H+ [periplasm] => L-Glutamate [cytosol] + H+ [cytosol]. L-glutamate transport via proton symport, reversible (periplasm), encoded by k141_112_349. MetaNetX MNXR100300.
- D-Glyceraldehyde [periplasm] <=> D-Glyceraldehyde [cytosol]. Glyceraldehyde facilitated diffusion (periplasm), encoded by k141_45_48. MetaNetX MNXR100311.
- Glycerol 3-phosphate [periplasm] + Phosphate [cytosol] => Glycerol 3-phosphate [cytosol] + Phosphate [periplasm]. Glycerol-3-phosphate : phosphate antiporter (periplasm), encoded by k141_62_182. Rhea 29015, 29016; MetaNetX MNXR100321.
- Glycolate [periplasm] + H+ [periplasm] => Glycolate [cytosol] + H+ [cytosol]. Glycolate transport via proton symport, reversible (periplasm), encoded by k141_36_108. Rhea 29411, 29412; MetaNetX MNXR100334.
- Glycerol [cytosol] <=> Glycerol [periplasm]. Glycerol transport via channel (periplasm), encoded by k141_45_48 (can also be spontaneous). Rhea 29675, 29676; MetaNetX MNXR100343.
- ATP [cytosol] + Reduced glutathione [cytosol] + H2O [cytosol] => ADP [cytosol] + Reduced glutathione [periplasm] + H+ [cytosol] + Phosphate [cytosol]. Glutathione export via ABC system (cytoplasm to periplasm), encoded by k141_14_87 or k141_27_19 or k141_68_61. Rhea 29787, 29788; MetaNetX MNXR100447.
- Guanine [periplasm] + H+ [periplasm] => Guanine [cytosol] + H+ [cytosol]. Guanine transport in via proton symport (periplasm), encoded by k141_40_70. MetaNetX MNXR100466.
- Guanine [periplasm] <=> Guanine [cytosol]. Guanine transport via diffusion (periplasm), encoded by k141_40_70. MetaNetX MNXR100465.
- H2O [periplasm] <=> H2O [cytosol]. H2O transport via diffusion (periplasm), encoded by k141_45_48 (can also be spontaneous). Rhea 29667, 29668; MetaNetX MNXR98641.
- Hydrogen [periplasm] <=> Hydrogen [cytosol]. Hydrogen transport diffusion (periplasm), encoded by (k141_69_33 and k141_69_35) (can also be spontaneous). MetaNetX MNXR100495.
- Mercury charged 2 [periplasm] => Mercury charged 2 [cytosol]. Mercury  Hg2  transport via diffusion  periplasm to cytoplasm, no gene assigned.
- ATP [cytosol] + H2O [cytosol] + L-Histidine [periplasm] => ADP [cytosol] + H+ [cytosol] + L-Histidine [cytosol] + Phosphate [cytosol]. L-histidine transport via ABC system (periplasm) (EC 3.6.3.21), encoded by k141_29_136 or k141_4_37. Rhea 29891, 29892; MetaNetX MNXR100644.
- ATP [cytosol] + H2O [cytosol] + L-Isoleucine [periplasm] => ADP [cytosol] + H+ [cytosol] + L-Isoleucine [cytosol] + Phosphate [cytosol]. L-isoleucine transport via ABC system (periplasm), encoded by k141_4_37 or k141_57_323 or k141_91_83 or (k141_29_136 and k141_57_323) or (k141_38_215 and k141_57_323). Rhea 29819, 29820; MetaNetX MNXR100821.
- H+ [periplasm] + Indole [periplasm] => H+ [cytosol] + Indole [cytosol]. Indole transport via proton symport, irreversible (periplasm), encoded by k141_97_29 or (k141_103_13 and k141_97_29) or (k141_23_25 and k141_97_29). Rhea 29227, 29228; MetaNetX MNXR100835.
- L-alanine-D-glutamate [periplasm] + H+ [periplasm] => L-alanine-D-glutamate [cytosol] + H+ [cytosol]. L-alanyl-D-glutamate transport in via proton symport (periplasm), encoded by k141_79_60. Rhea 35123, 35124; MetaNetX MNXR101004.
- L-alanine-L-glutamate [periplasm] + H+ [periplasm] => L-alanine-L-glutamate [cytosol] + H+ [cytosol]. L-alanyl-L-glutamate transport in via proton symport (periplasm), encoded by k141_79_60. Rhea 35131, 35132; MetaNetX MNXR101006.
- H+ [periplasm] + Lactose [cytosol] => H+ [cytosol] + Lactose [periplasm]. Lactose transport via proton aniport (periplasm), encoded by k141_90_168. Rhea 28863, 28864; MetaNetX MNXR101026.
- ATP [cytosol] + H2O [cytosol] + L-Leucine [periplasm] => ADP [cytosol] + H+ [cytosol] + L-Leucine [cytosol] + Phosphate [cytosol]. L-leucine transport via ABC system (periplasm), encoded by k141_29_136 or k141_4_37 or k141_57_323 or k141_91_83 or (k141_29_136 and k141_57_323) or (k141_38_215 and k141_57_323). Rhea 29807, 29808; MetaNetX MNXR101054.
- H+ [periplasm] + L-Lyxose [periplasm] => H+ [cytosol] + L-Lyxose [cytosol]. L-Lyxose transport via proton symport (periplasm), encoded by k141_62_279. MetaNetX MNXR101271.
- H+ [periplasm] + L-Lactate [periplasm] => H+ [cytosol] + L-Lactate [cytosol]. L-lactate reversible transport via proton symport (periplasm), encoded by k141_36_108. Rhea 29415, 29416; MetaNetX MNXR101277.
- ATP [cytosol] + H2O [cytosol] + Maltohexaose [periplasm] => ADP [cytosol] + H+ [cytosol] + Maltohexaose [cytosol] + Phosphate [cytosol]. Maltohexaose transport via ABC system (periplasm), encoded by k141_36_158 or k141_62_328. MetaNetX MNXR101353.
- ATP [cytosol] + H2O [cytosol] + Maltose [periplasm] => ADP [cytosol] + H+ [cytosol] + Maltose [cytosol] + Phosphate [cytosol]. Maltose transport via ABC system (periplasm) (EC 3.6.3.19), encoded by k141_36_158 or k141_62_328. Rhea 22132, 22133; MetaNetX MNXR101362.
- Maltose [periplasm] + Phosphoenolpyruvate [cytosol] => Maltose 6'-phosphate [cytosol] + Pyruvate [cytosol]. Maltose transport via PEP:Pyr PTS (periplasm), encoded by k141_38_118. MetaNetX MNXR101363.
- 3 H+ [periplasm] + L-Malate [periplasm] => 3 H+ [cytosol] + L-Malate [cytosol]. Malate transport via proton symport (3 H) (periplasm), encoded by k141_4_466. MetaNetX MNXR101371.
- D-Mannose [periplasm] + Phosphoenolpyruvate [cytosol] => D-Mannose 6-phosphate [cytosol] + Pyruvate [cytosol]. D-mannose transport via PEP:Pyr PTS (periplasm), encoded by k141_38_118. MetaNetX MNXR101401.
- Methanol [periplasm] <=> Methanol [cytosol]. Methanol reversible transport via diffusion (periplasm), spontaneous (no gene). Rhea 34871, 34872; MetaNetX MNXR101464.
- H+ [periplasm] + 1-O-methyl-Beta-D-glucuronate [periplasm] => H+ [cytosol] + 1-O-methyl-Beta-D-glucuronate [cytosol]. 1-O-methyl-Beta-D-glucuronate transport via proton symport (periplasm), encoded by k141_4_220.
- ATP [cytosol] + H2O [cytosol] + L-Methionine [periplasm] => ADP [cytosol] + H+ [cytosol] + L-Methionine [cytosol] + Phosphate [cytosol]. L-methionine transport via ABC system (periplasm), encoded by k141_38_79 or k141_4_37 or (k141_36_144 and k141_68_12) or (k141_38_79 and k141_68_12). Rhea 29779, 29780; MetaNetX MNXR101489.
- H+ [periplasm] + Magnesium [periplasm] => H+ [cytosol] + Magnesium [cytosol]. Magnesium transport in via proton symport (periplasm), encoded by k141_45_86. MetaNetX MNXR101553.